Alternate Carbon Metabolism in Leuconostoc carnosum JB16
Subsystem of KBase model GCF_000300135.1, a genome-scale metabolic model of Leuconostoc carnosum JB16. It holds 5 reactions and 5 genes.
The model file names no subsystems; reactions are grouped by the subsystem or pathway that their identifiers have in BiGG, VMH, KEGG or MetaCyc, so a group may be only a fragment of its pathway.

1. Arbutin 6-phosphate glucohydrolase (rxn08025_c0), EC 3.2.1.86
   H2O + Arbutin-6P <-> D-glucose-6-phosphate + Quinol  (cytosol)
   Genes: C270_RS02450

2. Maltodextrin glucosidase (maltoheptaose) (rxn08936_c0)
   H2O + Maltoheptaose <-> D-Glucose + Maltohexaose  (cytosol)
   Genes: C270_RS04270 and C270_RS04910 and C270_RS04900 and C270_RS00350

3. Maltodextrin glucosidase (maltopentaose) (rxn08934_c0)
   H2O + Maltopentaose <-> D-Glucose + Maltotetraose  (cytosol)
   Genes: C270_RS04270 and C270_RS04900 and C270_RS04910 and C270_RS00350

4. Maltodextrin glucosidase (maltohexaose) (rxn08935_c0)
   H2O + Maltohexaose <-> D-Glucose + Maltopentaose  (cytosol)
   Genes: C270_RS04270 and C270_RS04910 and C270_RS04900 and C270_RS00350

5. Maltodextrin glucosidase (maltotetraose) (rxn08933_c0)
   H2O + Maltotetraose <-> D-Glucose + Amylotriose  (cytosol)
   Genes: C270_RS04270 and C270_RS04900 and C270_RS04910 and C270_RS00350